AGORA2 Escherichia coli O104 H4 str 11 4632 C5: Valine, leucine, and isoleucine metabolism
Organism: Escherichia coli O104 H4 str 11 4632 C5
32 reactions and 36 genes.

1. acyl-CoA dehydrogenase (Isobutiryl-CoA) (ACOADH2), EC 1.3.8.1
   2 isobutyryl-CoA(4-) + O2 -> 2 2-Methylprop-2-enoyl-CoA + 2 H2O  (cytosol)
   Genes: EUOG_RS16010

2. (2S)-alpha-Leucine 2,3-aminomutase (ALAM)
   L-leucine <-> (3R)-beta-Leucine  (cytosol)
   Genes: EUOG_RS04280

3. dihydroxy-acid dehydratase (2,3-dihydroxy-3-methylbutanoate) (DHAD1), EC 4.2.1.9
   (R)-2,3-Dihydroxy-3-methylbutanoate -> 3-methyl-2-oxobutanoate + H2O  (cytosol)
   Genes: 1068621.3.984.peg

4. 3-methyl-2-oxobutanoate synthase (3MOBS), EC 2.3.3.13, 4.1.3.12
   3-Carboxy-3-hydroxy-4-methylpentanoate + CoA + H+ <-> 3-methyl-2-oxobutanoate + Acetyl-CoA + H2O  (cytosol)
   Genes: 1068621.3.1772.peg

5. Valine Transaminase (VALTA), EC 2.6.1.42, 2.6.1.6
   2-Oxoglutarate + L-valine <-> 3-methyl-2-oxobutanoate + L-glutamate  (cytosol)
   Genes: 1068621.3.983_18.peg

6. Valine-pyruvate aminotransferase, reversible (VPAMTr), EC 2.6.1.66
   Pyruvate + L-valine <-> 3-methyl-2-oxobutanoate + L-alanine  (cytosol)
   Genes: 1068621.3.718.peg

7. Isoleucine Transaminase (ILETA), EC 2.6.1.42
   2-Oxoglutarate + L-isoleucine <-> 3-methyl-2-oxopentanoate + L-glutamate  (cytosol)
   Genes: 1068621.3.983_18.peg

8. 2-oxoisovalerate dehydrogenase (acylating; 3-methyl-2-oxopentanoate) (OIVD3), EC 1.2.1.25
   3-methyl-2-oxopentanoate + CoA + NAD+ -> 2-methylbutanoyl-CoA(4-) + CO2 + NADH  (cytosol)

9. (S)-2-methylbutanoyl-CoA:oxygen 2,3-oxidoreductase (ACOAD20), EC 1.3.8.1
   2 2-methylbutanoyl-CoA(4-) + O2 -> 2 2-methylcrotonoyl-CoA(4-) + 2 H2O  (cytosol)
   Genes: EUOG_RS16010

10. Leucine Transaminase (LEUTA), EC 2.6.1.42, 2.6.1.6, 2.6.1.67
   2-Oxoglutarate + L-leucine <-> 4-methyl-2-oxopentanoate + L-glutamate  (cytosol)
   Genes: 1068621.3.983_18.peg

11. 2-oxoisovalerate dehydrogenase (acylating; 4-methyl-2-oxopentaoate) (OIVD1r), EC 1.2.1.25
   4-methyl-2-oxopentanoate + CoA + NAD+ <-> CO2 + Isovaleryl-CoA + NADH  (cytosol)

12. 3 hydroxyisobutyrate dehydrogenase (HIBD), EC 1.1.1.31
   3-hydroxy-2-methylpropanoate + NAD+ -> 2-methyl-3-oxopropanoate + H+ + NADH  (cytosol)
   Genes: EUOG_RS20160 or EUOG_RS03930

13. (2R,3S)-3-methylmalate:NAD+ oxidoreductase (IPMD2)
   D-erythro-3-Methylmalate + NAD+ -> 2-Oxobutanoate + CO2 + NADH  (cytosol)
   Genes: 1068621.3.1771.peg

14. (S)-2-Aceto-2-hydroxybutanoate pyruvate-lyase (carboxylating) (ACHBPL), EC 2.2.1.6
   2-Oxobutanoate + Hydroxy ethyl Thiamin diphosphate <-> (S)-2-Aceto-2-hydroxybutanoate + Thiamine diphosphate  (cytosol)
   Genes: 1068621.3.1777_6.peg or 1068621.3.1778_7.peg or 1068621.3.885_7.peg or 1068621.3.886_6.peg or 1068621.3.981_6.peg or 1068621.3.982_7.peg

15. (S)-2-Aceto-2-hydroxybutanoate isomerase (2AHBUTI), EC 1.1.1.86, 5.4.99.3
   (S)-2-Aceto-2-hydroxybutanoate <-> (R)-3-Hydroxy-3-methyl-2-oxopentanoate  (cytosol)
   Genes: (EUOG_RS20525 or WP_001387186.1) or (EUOG_RS20525 or WP_001387186.1)

16. (R)-2,3-Dihydroxy-3-methylpentanoate:NADP+ oxidoreductase (23DHMPO), EC 1.1.1.86
   (R)-2,3-Dihydroxy-3-methylpentanoate + NADP+ <-> (R)-3-Hydroxy-3-methyl-2-oxopentanoate + H+ + NADPH  (cytosol)
   Genes: (WP_001387186.1 or EUOG_RS20525) or (WP_001387186.1 or EUOG_RS20525)

17. ketol-acid reductoisomerase (2-Acetolactate) (KARA2), EC 1.1.1.86
   (S)-2-Aceto-2-hydroxybutanoate + H+ + NADPH <-> (R)-2,3-Dihydroxy-3-methylpentanoate + NADP+  (cytosol)
   Genes: 1068621.3.987.peg

18. Dihydroxy-acid dehydratase (2,3-dihydroxy-3-methylpentanoate) (DHAD2), EC 4.2.1.9
   (R)-2,3-Dihydroxy-3-methylpentanoate -> 3-methyl-2-oxopentanoate + H2O  (cytosol)
   Genes: 1068621.3.984.peg

19. pyruvatethiamin diphosphate acetaldehydetransferase (ACLS_a), EC 2.2.1.6
   H+ + Pyruvate + Thiamine diphosphate -> CO2 + Hydroxy ethyl Thiamin diphosphate  (cytosol)
   Genes: ((EUOG_RS21035 or EUOG_RS16835 or EUOG_RS20555) and (EUOG_RS21040 or WP_001252744.1 or EUOG_RS0125825 or EUOG_RS20550 or EUOG_RS16830)) or (EUOG_RS16665 or WP_000003820.1) or (WP_001387298.1 or WP_000168480.1)

20. 2-Acetolactate pyruvate-lyase (carboxylating) (ACLS_b), EC 2.2.1.6
   (S)-2-Acetolactate + Thiamine diphosphate <-> Hydroxy ethyl Thiamin diphosphate + Pyruvate  (cytosol)
   Genes: 1068621.3.1777_6.peg or 1068621.3.1778_7.peg or 1068621.3.885_7.peg or 1068621.3.886_6.peg or 1068621.3.981_6.peg or 1068621.3.982_7.peg

21. acetolactate synthase (ACLS), EC 2.2.1.6
   H+ + 2 Pyruvate -> (S)-2-Acetolactate + CO2  (cytosol)
   Genes: WP_000168480.1 or WP_001387298.1

22. (S)-2-Acetolactate isomerase (ALACI), EC 5.4.99.3, 1.1.1.86
   (S)-2-Acetolactate <-> 2-Oxo-3-hydroxyisovalerate  (cytosol)
   Genes: 1068621.3.987.peg

23. ketol-acid reductoisomerase (2,3-dihydroxy-3-methylbutanoate) (KARA3), EC 1.1.1.86
   (R)-2,3-Dihydroxy-3-methylbutanoate + NADP+ <-> 2-Oxo-3-hydroxyisovalerate + H+ + NADPH  (cytosol)
   Genes: 1068621.3.987.peg

24. ketol-acid reductoisomerase (2,3-dihydroxy-3-methylbutanoate) (KARA1), EC 1.1.1.86
   (R)-2,3-Dihydroxy-3-methylbutanoate + NADP+ <-> (S)-2-Acetolactate + H+ + NADPH  (cytosol)
   Genes: 1068621.3.987.peg

25. Lipoamide synthase (LPAMS), EC 1.2.4.1
   S-Acetyldihydrolipoamide + Thiamine diphosphate -> Hydroxy ethyl Thiamin diphosphate + lipoamide  (cytosol)
   Genes: WP_000003820.1 or EUOG_RS16665

26. 3-isopropylmalate dehydrogenase (EC 1.1.1.85) (IPMDr)
   3-Carboxy-2-hydroxy-4-methylpentanoate + NAD+ <-> 3-Carboxy-4-methyl-2-oxopentanoate + H+ + NADH  (cytosol)
   Genes: 1068621.3.1771.peg

27. 2-Oxo-4-methyl-3-carboxypentanoate decarboxylation (OMCDC), EC 1.1.1.85
   3-Carboxy-4-methyl-2-oxopentanoate + H+ -> 4-methyl-2-oxopentanoate + CO2  (cytosol)

28. 3-isopropylmalate dehydratase (IPPMIa), EC 4.2.1.33
   3-Carboxy-2-hydroxy-4-methylpentanoate <-> 2-Isopropylmaleate + H2O  (cytosol)
   Genes: 1068621.3.1769_16.peg or 1068621.3.1770_15.peg

29. 2-isopropylmalate hydratase (IPPMIb), EC 4.2.1.33
   2-Isopropylmaleate + H2O <-> 3-Carboxy-3-hydroxy-4-methylpentanoate  (cytosol)
   Genes: 1068621.3.1769_16.peg or 1068621.3.1770_15.peg

30. 2-Methylacetyl-CoA thiolase (MACCOAT), EC 2.3.1.16
   2-methylacetoacetyl-CoA(4-) + CoA -> Acetyl-CoA + Propanoyl-CoA  (cytosol)
   Genes: EUOG_RS20165 or EUOG_RS03925

31. Methylmalonyl Coenzyme A Decarboxylase (MMCD), EC 4.1.1.9
   H+ + (S)-methylmalonyl-CoA(5-) -> CO2 + Propanoyl-CoA  (cytosol)
   Genes: EUOG_RS01065 or WP_000122080.1

32. (2R,3S)-2-methylmalyl-CoA hydro-lyase (2-methylfumaryl-CoA-forming) (MMCOAHL)
   L-erythro-3-Methylmalyl-CoA <-> H2O + H+ + Mesaconyl-CoA  (cytosol)
   Genes: EUOG_RS20160 or EUOG_RS03930